Glycerophospholipid metabolism in Adlercreutzia equolifaciens DSM 19450
Subsystem of . (ModelSEED/MicrobiomeNotebooks), a genome-scale metabolic model of Adlercreutzia equolifaciens DSM 19450. It holds 8 reactions and 2 genes.
The model file names no subsystems; reactions are grouped by the subsystem or pathway that their identifiers have in BiGG, VMH, KEGG or MetaCyc, so a group may be only a fragment of its pathway.

1. sn-Glycerol-3-phosphate:NADP+ 2-oxidoreductase, EC 1.1.1.94
   NADP + Glycerol-3-phosphate <=> NADPH + H+ + Glycerone-phosphate  (cytosol)
   Genes: JACNIE_04195

2. sn-Glycerol-3-phosphate:NAD+ 2-oxidoreductase, EC 1.1.1.8, 1.1.1.94
   NAD + Glycerol-3-phosphate <=> NADH + H+ + Glycerone-phosphate  (cytosol)
   Genes: JACNIE_04195

3. CTP:sn-glycerol-3-phosphate cytidylyltransferase, EC 2.7.7.39
   CTP + Glycerol-3-phosphate => PPi + CDPglycerol  (cytosol)
   Genes: JACNIE_03460

4. Geranylgeranyl diphosphate:sn-glyceryl phosphate geranylgeranyltransferase, EC 2.5.1.41
   Glycerol-3-phosphate + Geranylgeranyl diphosphate => sn-3-O-(Geranylgeranyl)glycerol 1-phosphate + PPi  (cytosol)

5. Geranylgeranyl diphosphate:sn-3-O-(geranylgeranyl)glycerol 1-phosphate geranylgeranyltransferase, EC 2.5.1.42
   Geranylgeranyl diphosphate + sn-3-O-(Geranylgeranyl)glycerol 1-phosphate => 2,3-Bis-O-(geranylgeranyl)glycerol 1-phosphate + PPi + H+  (cytosol)

6. CTP:2,3-bis-O-(geranylgeranyl)-sn-glycerol-1-phosphatecytidylyltransferase, EC 2.7.7.67
   CTP + 2,3-Bis-O-(geranylgeranyl)glycerol 1-phosphate => PPi + CDP-2,3-bis-O-(geranylgeranyl)-sn-glycerol  (cytosol)

7. CDP-2,3-bis-O-(geranylgeranyl)-sn-glycerol:L-serine 2,3-bis-O-(geranylgeranyl)-sn-glycerol phosphotransferase, EC 2.7.8.38
   CDP-2,3-bis-O-(geranylgeranyl)-sn-glycerol + L-Serine => CMP + H+ + (2S,8S,12E,16E,20E)-2-azaniumyl-13,17,21,25-tetramethyl-5-oxido-8-{[(2E,6E,10E)-3,7,11,15-tetramethylhexadeca-2,6,10,14-tetraen-1-yl]oxy}-4,6,10-trioxa-5-phosphahexacosa-12,16,20,24-tetraen-1-oate 5-oxide  (cytosol)

8. 2,3-bis-(O-phytany)l-sn-glycerol 1-phosphate:NAD+ oxidoreductase, EC 1.3.1.101
   8 NADH + 8 H+ + 2,3-Bis-O-(geranylgeranyl)glycerol 1-phosphate => 8 NAD + (2S)-2,3-bis{[(3R,7R,11R)-3,7,11,15-tetramethylhexadecyl]oxy}propyl phosphate  (cytosol)

Genes: JACNIE_04195, JACNIE_03460